Mannan Metabolism in an organism or community that the file does not name
Subsystem of SRR9274816.asm1 (Gibbons-Lab/2021_microbiome_course_data), a genome-scale metabolic model of an organism or community that the file does not name. It holds 4 reactions and 1 gene.
The model file names no subsystems; reactions are grouped by the subsystem or pathway that their identifiers have in BiGG, VMH, KEGG or MetaCyc, so a group may be only a fragment of its pathway.

1. Hydrolysis of galactomannan
   Galactomannan(n=4 repeat units mannose, alpha-1,4 man) + 3 H2O -> D-Galactose + 3 D-Mannose  (cytosol)
   Genes: k141_8_8
   MetaNetX MNXR99988

2. Hydrolysis of galactomannan
   Galactomannan(n=6 repeat units mannose, alpha-1,4 man) + 5 H2O -> 2 D-Galactose + 4 D-Mannose  (cytosol)
   Genes: k141_8_8
   MetaNetX MNXR99990

3. Mannase
   H2O + Mannotriose (beta-1,4) -> D-Mannose + Mannobiose (beta-1,4)  (cytosol)
   MetaNetX MNXR101387

4. Mannase
   H2O + Mannobiose (beta-1,4) -> 2 D-Mannose  (cytosol)
   MetaNetX MNXR101386